Phenylalanine metabolism in Clostridium botulinum A2 str. Kyoto
Subsystem of 536232.3 (emmamglass/PATHGENN), a genome-scale metabolic model of Clostridium botulinum A2 str. Kyoto. It holds 14 reactions and 22 genes.
The model file names no subsystems; reactions are grouped by the subsystem or pathway that their identifiers have in BiGG, VMH, KEGG or MetaCyc, so a group may be only a fragment of its pathway.
Gene identifiers with a prefix, such as cby:CLM_2691, appear to be sequence matches in KEGG and can belong to other species.

1. Phenylalanine Transaminase (rxn38254_c), EC 2.6.1.1, 2.6.1.5, 2.6.1.57
   Phenylpyruvate + L-Glutamate ⇌ L-Phenylalanine + 2-Oxoglutarate  (cytosol)
   Genes: cby:CLM_2691 or cby:CLM_1169 or pbs:Plabr_3956 or pho:PH0771 or mdv:C5Q96_00430 or cbo:CBO1804 or cby:CLM_1812

2. L-Phenylalanine Carboxy-Lyase (Phenylethylamine-Forming) (rxn00497_c), EC 4.1.1.28, 4.1.1.53
   L-Phenylalanine + H+ → Phenethylamine + CO2  (cytosol)
   Genes: mhey:H2LOC_015010

3. Aminephen-Rxn.P (rxn19157_c), EC 1.4.3.21, 1.4.3.4, 1.4.3.6
   Phenethylamine + H2O + O2 → alpha-Tolualdehyde + NH3 + H2O2  (cytosol)
   Genes: cby:CLM_1349

4. Aldehyde:NADP+ oxidoreductase (rxn01841_c), EC 1.2.1.5
   H2O + NADP + alpha-Tolualdehyde ⇌ NADPH + H+ + PACT  (cytosol)

5. Phenylacetate-Coa Ligase (rxn30045_c), EC 6.2.1.30
   PACT + ATP + CoA → Phenylacetyl-CoA + PPi + AMP + 2 H+  (cytosol)
   Genes: dba:Dbac_1405

6. 2-phenylacetamide amidohydrolase (rxn32389_c), EC 3.5.1.4
   2-Phenylacetamide + H2O + H+ ⇌ NH3 + PACT  (cytosol)
   Genes: lagg:B0E33_10030 or vei:Veis_0353

7. Phenylpropanoate:NAD+ delta2-oxidoreductase (rxn01610_c), EC 1.3.1.31
   (E)-Cinnamate + NADH + H+ ⇌ Phenylpropanoate + NAD  (cytosol)
   Genes: cby:CLM_2376

8. 3-phenylpropanoate,NADH:oxygen oxidoreductase (2,3-hydroxylating) (rxn04597_c), EC 1.14.12.19
   NADH + O2 + H+ + Phenylpropanoate → cis-3-(3-carboxyethyl)-3,5-cyclohexadiene-1,2-diol + NAD  (cytosol)
   Genes: aman:B6F84_05290

9. N-Benzoylglycine amidohydrolase (rxn01037_c), EC 3.5.1.32
   Hippurate + H2O ⇌ Glycine + Benzoate  (cytosol)
   Genes: ngg:RG540_CH38170 or aak:AA2016_6286

10. Acetaldehyde Dehydrogenase (Acetylating) (rxn32711_c), EC 1.2.1.10
   NAD + CoA + Acetaldehyde ⇌ NADH + Acetyl-CoA + H+  (cytosol)
   Genes: cby:CLM_0413 or dsa:Desal_0467 or tex:Teth514_0627 or cby:CLM_2316

11. Succinyl-CoA:acetyl-CoA C-acyltransferase (rxn00598_c), EC 2.3.1.-, 2.3.1.16, 2.3.1.174
   Acetyl-CoA + Succinyl-CoA ⇌ 3-Oxoadipyl-CoA + CoA  (cytosol)

12. 3-Hydroxyadipyl-Coa Dehydrogenase (rxn37809_c), EC 1.1.1.157, 1.1.1.35
   (3S)-3-Hydroxyadipyl-CoA + NAD ⇌ 3-Oxoadipyl-CoA + NADH + H+  (cytosol)
   Genes: cby:CLM_3613

13. trans-Cinnamate,NADH:oxygen oxidoreductase (2,3-hydroxylating) (rxn04598_c), EC 1.14.12.19
   NADH + O2 + H+ + (E)-Cinnamate → cis-3-(3-Carboxyethenyl)-3,5-cyclohexadiene-1,2-diol + NAD  (cytosol)
   Genes: aman:B6F84_05290

14. Caffeoyl-CoA O-methyltransferase (rxn33688_c), EC 2.1.1.104
   Caffeoyl-CoA + S-Adenosyl-L-methionine ⇌ Feruloyl-CoA + S-Adenosyl-homocysteine + H+  (cytosol)
   Genes: bce:BC4378

Genes: cby:CLM_2691, cby:CLM_1169, pbs:Plabr_3956, pho:PH0771, mdv:C5Q96_00430, cbo:CBO1804, cby:CLM_1812, dba:Dbac_1405, cby:CLM_1349, cby:CLM_2376, ngg:RG540_CH38170, aak:AA2016_6286, cby:CLM_0413, dsa:Desal_0467, tex:Teth514_0627, cby:CLM_2316, lagg:B0E33_10030, vei:Veis_0353, aman:B6F84_05290, bce:BC4378, cby:CLM_3613, mhey:H2LOC_015010